Eicosanoid metabolism in Homo sapiens
Subsystem of blankName (saracardoso/Metabolic_Models), a genome-scale metabolic model of Homo sapiens. It holds 30 reactions and 32 genes.

- arachidonate + O2 -> 12(R)-HPETE in the cytosol. MAR08545 (EC 1.13.11.-), encoded by ALOX12B. KEGG R07038; MetaNetX MNXR95778.
- (13E)-11alpha-hydroxy-9,15-dioxoprost-13-enoate + H+ + NADPH <-> NADP+ + prostaglandin E1 in the cytosol. MAR08546, encoded by DHRS4 or CBR1 or CBR3. KEGG R04552; MetaNetX MNXR96490.
- H2O + leukotriene C4 -> glycine + leukotriene F4 in the cytosol. MAR08547, no gene assigned. Rhea 50743, 50740; MetaNetX MNXR101247. Closed in the default model.
- H2O + LTD4 <-> glycine + leukotriene E4 in the cytosol. MAR08552, no gene assigned. KEGG R05055; MetaNetX MNXR101249.
- H2O + leukotriene F4 <-> glutamate + leukotriene E4 in the cytosol. MAR08549, no gene assigned. KEGG R05207; MetaNetX MNXR100135.
- GSH + leukotriene A4 -> leukotriene C4 in the endoplasmic reticulum. MAR08550 (EC 4.4.1.20), encoded by LTC4S. Rhea 17619, 17617; KEGG R03059; MetaNetX MNXR101248.
- H2O + leukotriene C4 <-> glutamate + LTD4 in the endoplasmic reticulum. MAR08548 (EC 2.3.2.2), encoded by GGT5 or GGT1 or GGTLC2 or GGT7 or GGT2P or GGTLC1 or GGT6. KEGG R09875; MetaNetX MNXR100134.
- arachidonate + H+ + NADPH + O2 -> 12-hydroxy-arachidonate + H2O + NADP+ in the endoplasmic reticulum. MAR08554 (EC 1.14.14.1), encoded by CYP2F1. MetaNetX MNXR102289.
- arachidonate + H+ + NADPH + O2 -> 18-hydroxy-arachidonate + H2O + NADP+ in the endoplasmic reticulum. MAR08555 (EC 1.14.14.1), encoded by CYP4F8. MetaNetX MNXR102293.
- arachidonate + H+ + NADPH + O2 -> 10-HETE + H2O + NADP+ in the endoplasmic reticulum. MAR08556 (EC 1.14.14.1), encoded by CYP4F12. MetaNetX MNXR102290.
- arachidonate + H+ + NADPH + 2 O2 -> H2O + NADP+ + prostaglandin H2 in the cytosol. MAR08557 (EC 1.14.99.1), encoded by PTGS2 or PTGS1. MetaNetX MNXR102588. Closed in the default model.
- arachidonate + H+ + NADPH + 2 O2 -> H2O + NADP+ + prostaglandin H2 in the endoplasmic reticulum. MAR08558 (EC 1.14.99.1), encoded by PTGS2 or PTGS1. MetaNetX MNXR102588. Closed in the default model.
- prostaglandin D2 <-> prostaglandin H2 in the endoplasmic reticulum. MAR08559 (EC 5.3.99.2), encoded by PTGDS or HPGDS. Rhea 10603, 10600; KEGG R02266; MetaNetX MNXR102533.
- prostaglandin E2 -> prostaglandin H2 in the endoplasmic reticulum. MAR08560 (EC 5.3.99.3), encoded by PTGES3 or PTGES2 or PTGES. Rhea 12896, 12893; KEGG R02265; MetaNetX MNXR102534. Closed in the default model.
- 20-OH-LTB4 + O2 -> 20-COOH-LTB4 + H+ + H2O in the endoplasmic reticulum. MAR08561, no gene assigned. MetaNetX MNXR102299. Closed in the default model.
- 20-OH-LTB4 + NADPH + 1.5 O2 -> 20-COOH-LTB4 + 2 H2O + NADP+ in the endoplasmic reticulum. Cytochrome P450 Leukotriene B4, no gene assigned. PMID 11160764, 2172735, 3001504. MetaNetX MNXR102299. Closed in the default model.
- prostaglandin E2 -> H2O + prostaglandin A2 in the mitochondria. RE2078M, no gene assigned. PMID 10200320, 234423. Rhea 50539, 50536; MetaNetX MNXR103605. Closed in the default model.
- 6,7-dihydro-5-oxo-12-epi-LTB4 + ATP + CoA <-> 5-oxo-12(R)-hydroxy-eicosa-(8E,10E,14Z)-trienoyl-CoA + AMP + PPi in the mitochondria. Long-Chain-Fatty-Acid- Coenzyme A Ligase (EC 6.2.1.3), encoded by ACSL4 or ACSL3 or ACSL1 or ACSL6 or ACSL5. PMID 9784915. MetaNetX MNXR103874.
- 6,7-dihydro-5-oxo-12-epi-LTB4 + ATP + CoA <-> 5-oxo-12(R)-hydroxy-eicosa-(8E,10E,14Z)-trienoyl-CoA + AMP + PPi in the endoplasmic reticulum. Long-Chain-Fatty-Acid- Coenzyme A Ligase (EC 6.2.1.3), encoded by ACSL4 or ACSL3 or SLC27A2 or ACSL1 or ACSL6 or ACSL5. PMID 9784915. MetaNetX MNXR103874.
- 6,7-dihydro-5-oxo-12-epi-LTB4 + ATP + CoA <-> 5-oxo-12(R)-hydroxy-eicosa-(8E,10E,14Z)-trienoyl-CoA + AMP + PPi in the peroxisome. Long-Chain-Fatty-Acid- Coenzyme A Ligase (EC 6.2.1.3), encoded by ACSL4 or ACSL3 or SLC27A2 or ACSL1 or ACSL6 or ACSL5. PMID 9784915. MetaNetX MNXR103874.
- prostaglandin J2 -> delta-12-prostaglandin J2 in the endoplasmic reticulum. RE3421R, no gene assigned. PMID 11786541, 8521498. MetaNetX MNXR103894. Closed in the default model.
- 10,11-dihydro-12-epi-LTB4 + H+ + NADPH + O2 -> 20-OH-10,11-dihydro-LTB4 + H2O + NADP+ in the cytosol. Leukotriene-B4 20-Monooxygenase (EC 1.14.13.30), no gene assigned. PMID 8244977, 9862787. MetaNetX MNXR103902.
- H+ + NADPH + O2 + 10,11-dihydro-12-epi-LTB4 -> 20-OH-10,11-dihydro-LTB4 + H2O + NADP+ in the endoplasmic reticulum. Leukotriene-B4 20-Monooxygenase (EC 1.14.13.30), encoded by CYP4F22 or CYP4F2 or CYP4F3. PMID 8244977, 9862787. MetaNetX MNXR103902.
- 10,11-dihydro-12-epi-LTB4 + ATP + CoA <-> 10,11-dihydro-LTB4-CoA + AMP + PPi in the mitochondria. Long-Chain-Fatty-Acid- Coenzyme A Ligase (EC 6.2.1.3), encoded by ACSL4 or ACSL3 or ACSL1 or ACSL6 or ACSL5. PMID 9784915. MetaNetX MNXR103911.
- ATP + CoA + 10,11-dihydro-12-epi-LTB4 <-> 10,11-dihydro-LTB4-CoA + AMP + PPi in the endoplasmic reticulum. Long-Chain-Fatty-Acid- Coenzyme A Ligase (EC 6.2.1.3), encoded by ACSL4 or ACSL3 or SLC27A2 or ACSL1 or ACSL6 or ACSL5. PMID 9784915. MetaNetX MNXR103911.
- 10,11-dihydro-12-epi-LTB4 + ATP + CoA <-> 10,11-dihydro-LTB4-CoA + AMP + PPi in the peroxisome. Long-Chain-Fatty-Acid- Coenzyme A Ligase (EC 6.2.1.3), encoded by ACSL4 or ACSL3 or SLC27A2 or ACSL1 or ACSL6 or ACSL5. PMID 9784915. MetaNetX MNXR103911.
- 3 arachidonate + 5 H+ + 5 O2- -> 3 12-peroxy-(5Z,8Z,10E,14Z)-eicosatetraenoate + 4 H2O in the cytosol. RE3452C, no gene assigned. PMID 2123555.
- 15(S)-HPETE -> 15(S)-HEPE + H2O in the cytosol. RE3490C (EC 3.1.2.2), no gene assigned. PMID 11034610. MetaNetX MNXR103924. Closed in the default model.
- NAD+ + prostaglandin F2alpha <-> H+ + NADH + 15-Keto-Prostaglandin F2A in the cytosol. Formation of 15-Keto-Prostaglandin F2A (EC 1.1.1.141, 1.1.1.196), encoded by HPGD. PMID 21962087.
- H2O + thromboxane A2 <-> thromboxane B2 in the cytosol. Formation of Thromboxane B2, no gene assigned. PMID 21962087. MetaNetX MNXR104982.

Genes: ALOX12B, DHRS4, CBR1, CBR3, GGT5, GGT1, GGTLC2, GGT7, GGT2P, GGTLC1, GGT6, LTC4S, CYP2F1, CYP4F8, CYP4F12, PTGS2, PTGS1, PTGDS, HPGDS, PTGES3, PTGES2, PTGES, ACSL4, ACSL3, ACSL1, ACSL6, ACSL5, SLC27A2, CYP4F22, CYP4F2, CYP4F3, HPGD